Transport, periplasmatic in an organism or community that the file does not name (part 1 of 2)
Subsystem of Model Exported from COBRA Toolbox (ashi198/GSMM_internship), a genome-scale metabolic model of an organism or community that the file does not name. It holds 302 reactions.

1. meso-2,6-Diaminoheptanedioate diffusion extracellular to periplasm
   meso-2,6-Diaminoheptanedioate [extracellular] <=> meso-2,6-Diaminoheptanedioate [periplasm]

2. meso-2,6-Diaminoheptanedioate transport via proton symport, reversible, periplasmatic
   meso-2,6-Diaminoheptanedioate [periplasm] + H+ [periplasm] <=> meso-2,6-Diaminoheptanedioate [cytoplasm] + H+ [cytoplasm]

3. 2-Hydroxyphenylacetate diffusion extracellular to periplasm
   2-Hydroxyphenylacetate [extracellular] <=> 2-Hydroxyphenylacetate [periplasm]

4. 2-Hydroxyphenylacetate transport in via proton symport reversible, periplasmatic
   2-Hydroxyphenylacetate [periplasm] + H+ [periplasm] <=> 2-Hydroxyphenylacetate [cytoplasm] + H+ [cytoplasm]

5. acetaldehyde diffusion extracellular to periplasm
   Acetaldehyde [extracellular] <=> Acetaldehyde [periplasm]

6. Acetaldehyde Reversible Transport, periplasmatic
   Acetaldehyde [periplasm] <=> Acetaldehyde [cytoplasm]

7. N-acetyl-D-galactosamine diffusion extracellular to periplasm
   N-acetyl-D-galactosamine [extracellular] <=> N-acetyl-D-galactosamine [periplasm]

8. N-acetylgalactosamine reversible transport via proton symport, periplasmatic
   N-acetyl-D-galactosamine [periplasm] + H+ [periplasm] <=> N-acetyl-D-galactosamine [cytoplasm] + H+ [cytoplasm]

9. N-acetyl-D-glucosamine diffusion extracellular to periplasm
   N-acetyl-D-glucosamine [extracellular] <=> N-acetyl-D-glucosamine [periplasm]

10. N-acetylglucosamine transport via proton symport irreversible, periplasmatic
   N-acetyl-D-glucosamine [periplasm] + H+ [periplasm] => N-acetyl-D-glucosamine [cytoplasm] + H+ [cytoplasm]

11. N-Acetyl-D-glucosamine transport via PEP:Pyr PTS, periplasmatic
   N-acetyl-D-glucosamine [periplasm] + Phosphoenolpyruvate [cytoplasm] => N-acetyl-D-glucosamine 6-phosphate(2-) [cytoplasm] + Pyruvate [cytoplasm]

12. Transport of Pyruvate Reversible via Proton Symport, periplasmatic
   H+ [periplasm] + Pyruvate [periplasm] <=> H+ [cytoplasm] + Pyruvate [cytoplasm]

13. acetate diffusion extracellular to periplasm
   Acetate [extracellular] <=> Acetate [periplasm]

14. acetate transporter, periplasmatic
   Acetate [periplasm] <=> Acetate [cytoplasm]

15. Adenosine diffusion extracellular to periplasm
   Adenosine [extracellular] <=> Adenosine [periplasm]

16. Adenosine Transport Cnt3, periplasmatic
   Adenosine [periplasm] + H+ [periplasm] <=> Adenosine [cytoplasm] + H+ [cytoplasm]

17. L-alanyl-L-aspartate diffusion extracellular to periplasm
   L-alanyl-L-aspartate [extracellular] <=> L-alanyl-L-aspartate [periplasm]

18. L-alanyl-L-aspartate transport via ABC system, periplasmatic
   L-alanyl-L-aspartate [periplasm] + ATP [cytoplasm] + H2O [cytoplasm] => ADP [cytoplasm] + L-alanyl-L-aspartate [cytoplasm] + H+ [cytoplasm] + phosphate [cytoplasm]

19. L-alanyl-L-glutamine diffusion extracellular to periplasm
   L-alanyl-L-glutamine [extracellular] <=> L-alanyl-L-glutamine [periplasm]

20. L-alanyl-L-glutamine transport via ABC system, periplasmatic
   L-alanyl-L-glutamine [periplasm] + ATP [cytoplasm] + H2O [cytoplasm] => ADP [cytoplasm] + L-alanyl-L-glutamine [cytoplasm] + H+ [cytoplasm] + phosphate [cytoplasm]

21. L-alanyl-L-glutamate diffusion extracellular to periplasm
   L-alanyl-L-glutamate [extracellular] <=> L-alanyl-L-glutamate [periplasm]

22. L-alanyl-L-glutamate transport via ABC system, periplasmatic
   L-alanyl-L-glutamate [periplasm] + ATP [cytoplasm] + H2O [cytoplasm] => ADP [cytoplasm] + L-alanyl-L-glutamate [cytoplasm] + H+ [cytoplasm] + phosphate [cytoplasm]

23. L-alanylglycine diffusion extracellular to periplasm
   L-alanylglycine [extracellular] <=> L-alanylglycine [periplasm]

24. L-alanylglycine transport via ABC system, periplasmatic
   L-alanylglycine [periplasm] + ATP [cytoplasm] + H2O [cytoplasm] => ADP [cytoplasm] + L-alanylglycine [cytoplasm] + H+ [cytoplasm] + phosphate [cytoplasm]

25. L-alanyl-L-histidine diffusion extracellular to periplasm
   L-alanyl-L-histidine [extracellular] <=> L-alanyl-L-histidine [periplasm]

26. L-alanyl-L-histidine transport via ABC system, periplasmatic
   L-alanyl-L-histidine [periplasm] + ATP [cytoplasm] + H2O [cytoplasm] => ADP [cytoplasm] + L-alanyl-L-histidine [cytoplasm] + H+ [cytoplasm] + phosphate [cytoplasm]

27. L-alanyl-L-leucine diffusion extracellular to periplasm
   L-alanyl-L-leucine [extracellular] <=> L-alanyl-L-leucine [periplasm]

28. L-alanyl-L-leucine transport via ABC system, periplasmatic
   L-alanyl-L-leucine [periplasm] + ATP [cytoplasm] + H2O [cytoplasm] => ADP [cytoplasm] + L-alanyl-L-leucine [cytoplasm] + H+ [cytoplasm] + phosphate [cytoplasm]

29. L-alanyl-L-threonine diffusion extracellular to periplasm
   L-alanyl-L-threonine [extracellular] <=> L-alanyl-L-threonine [periplasm]

30. L-alanyl-L-threonine transport via ABC system, periplasmatic
   L-alanyl-L-threonine [periplasm] + ATP [cytoplasm] + H2O [cytoplasm] => ADP [cytoplasm] + L-alanyl-L-threonine [cytoplasm] + H+ [cytoplasm] + phosphate [cytoplasm]

31. D-alanine diffusion extracellular to periplasm
   D-alanine [extracellular] <=> D-alanine [periplasm]

32. D-Alanine Transport via Proton Symport, periplasmatic
   D-alanine [periplasm] + H+ [periplasm] <=> D-alanine [cytoplasm] + H+ [cytoplasm]

33. L-alanine diffusion extracellular to periplasm
   L-alanine [extracellular] <=> L-alanine [periplasm]

34. L-Alanine Reversible Transport via Proton Symport, periplasmatic
   L-alanine [periplasm] + H+ [periplasm] <=> L-alanine [cytoplasm] + H+ [cytoplasm]

35. Alginic acid, polymer of (LGulA)3 (ManA)3 diffusion extracellular to periplasm
   Alginic acid, polymer of (LGulA)3 (ManA)3 [extracellular] <=> Alginic acid, polymer of (LGulA)3 (ManA)3 [periplasm]

36. D-Arabinose diffusion extracellular to periplasm
   D-Arabinose [extracellular] <=> D-Arabinose [periplasm]

37. D-Arabinose transport via proton symport, periplasmatic
   D-Arabinose [periplasm] + H+ [periplasm] <=> D-Arabinose [cytoplasm] + H+ [cytoplasm]

38. Arbutin diffusion extracellular to periplasm
   Arbutin [extracellular] <=> Arbutin [periplasm]

39. arbutin transport via PEP:Pyr PTS, periplasmatic
   Arbutin [periplasm] + Phosphoenolpyruvate [cytoplasm] => Arbutin 6-phosphate [cytoplasm] + Pyruvate [cytoplasm]

40. L-arginine diffusion extracellular to periplasm
   L-arginine [extracellular] <=> L-arginine [periplasm]

41. L-arginine transport via ABC system, periplasmatic, EC 3.6.3.21
   L-arginine [periplasm] + ATP [cytoplasm] + H2O [cytoplasm] => ADP [cytoplasm] + L-arginine [cytoplasm] + H+ [cytoplasm] + phosphate [cytoplasm]

42. Y+Lat2 Utilized Transport, periplasmatic
   L-arginine [periplasm] + Ornithine [cytoplasm] <=> L-arginine [cytoplasm] + Ornithine [periplasm]

43. Ornithine diffusion extracellular to periplasm
   Ornithine [extracellular] <=> Ornithine [periplasm]

44. L arginine transport in via proton symport, periplasmatic
   L-arginine [periplasm] + H+ [periplasm] => L-arginine [cytoplasm] + H+ [cytoplasm]

45. L-asparagine diffusion extracellular to periplasm
   L-asparagine [extracellular] <=> L-asparagine [periplasm]

46. L-asparagine reversible transport via proton symport, periplasmatic
   L-asparagine [periplasm] + H+ [periplasm] <=> L-asparagine [cytoplasm] + H+ [cytoplasm]

47. L-aspartate diffusion extracellular to periplasm
   L-aspartate [extracellular] <=> L-aspartate [periplasm]

48. L-aspartate reversible transport via proton symport, periplasmatic
   L-aspartate [periplasm] + H+ [periplasm] <=> L-aspartate [cytoplasm] + H+ [cytoplasm]

49. chenodeoxycholate diffusion extracellular to periplasm
   chenodeoxycholate [extracellular] <=> chenodeoxycholate [periplasm]

50. calcium(2+) diffusion extracellular to periplasm, EC 3.6.3.8
   calcium(2+) [extracellular] <=> calcium(2+) [periplasm]

51. Calcium transport via proton antiport, irreversible, periplasmatic
   calcium(2+) [periplasm] + H+ [cytoplasm] => calcium(2+) [cytoplasm] + H+ [periplasm]

52. Cob(I)alamin diffusion extracellular to periplasm
   Cob(I)alamin [extracellular] <=> Cob(I)alamin [periplasm]

53. Cob(1)alamin transport via ABC system, periplasmatic, EC 3.6.3.33
   ATP [cytoplasm] + Cob(I)alamin [periplasm] + H2O [cytoplasm] => ADP [cytoplasm] + Cob(I)alamin [cytoplasm] + H+ [cytoplasm] + phosphate [cytoplasm]

54. cadmium transport out via ABC system, periplasmatic
   ATP [cytoplasm] + Cadmium [cytoplasm] + H2O [cytoplasm] => ADP [cytoplasm] + Cadmium [periplasm] + H+ [cytoplasm] + phosphate [cytoplasm]

55. Cadmium diffusion extracellular to periplasm
   Cadmium [extracellular] <=> Cadmium [periplasm]

56. cellobiose diffusion extracellular to periplasm
   cellobiose [extracellular] <=> cellobiose [periplasm]

57. Cellobiose transport via ATP transporter, periplasmatic
   ATP [cytoplasm] + cellobiose [periplasm] + H2O [cytoplasm] => ADP [cytoplasm] + cellobiose [cytoplasm] + H+ [cytoplasm] + phosphate [cytoplasm]

58. L-cysteinylglycine diffusion extracellular to periplasm
   L-cysteinylglycine [extracellular] <=> L-cysteinylglycine [periplasm]

59. L-cysteinylglycine transport via ABC system, periplasmatic
   ATP [cytoplasm] + L-cysteinylglycine [periplasm] + H2O [cytoplasm] => ADP [cytoplasm] + L-cysteinylglycine [cytoplasm] + H+ [cytoplasm] + phosphate [cytoplasm]

60. Chitin diffusion extracellular to periplasm
   Chitin [extracellular] <=> Chitin [periplasm]

61. Cholate diffusion extracellular to periplasm
   Cholate [extracellular] <=> Cholate [periplasm]

62. Choline diffusion extracellular to periplasm
   Choline [extracellular] <=> Choline [periplasm]

63. choline transport via proton symport, reversible, periplasmatic
   Choline [periplasm] + H+ [periplasm] <=> Choline [cytoplasm] + H+ [cytoplasm]

64. Citrate diffusion extracellular to periplasm
   Citrate [extracellular] <=> Citrate [periplasm]

65. citrate transport in via proton symport, periplasmatic
   Citrate [periplasm] + H+ [periplasm] => Citrate [cytoplasm] + H+ [cytoplasm]

66. iron (III) dicitrate transport via ABC system, periplasmatic
   ATP [cytoplasm] + 2 Citrate [periplasm] + Fe3+ [periplasm] + H2O [cytoplasm] => ADP [cytoplasm] + 2 Citrate [cytoplasm] + Fe3+ [cytoplasm] + H+ [cytoplasm] + phosphate [cytoplasm]

67. Transport of Ferrous Iron into Blood, periplasmatic
   Fe3+ [cytoplasm] => Fe3+ [periplasm]

68. iron (III) transport via ABC system, periplasmatic, EC 3.6.3.30
   ATP [cytoplasm] + Fe3+ [periplasm] + H2O [cytoplasm] => ADP [cytoplasm] + Fe3+ [cytoplasm] + H+ [cytoplasm] + phosphate [cytoplasm]

69. Fe3+ diffusion extracellular to periplasm
   Fe3+ [extracellular] <=> Fe3+ [periplasm]

70. Chloride diffusion extracellular to periplasm
   Chloride [extracellular] <=> Chloride [periplasm]

71. Major Facilitator(MFS) TCDB:2.A.1.14.6, periplasmatic
   Chloride [periplasm] <=> Chloride [cytoplasm]

72. carbon dioxide diffusion extracellular to periplasm
   CO2 [extracellular] <=> CO2 [periplasm]

73. CO2 Transporter via Diffusion, periplasmatic
   CO2 [periplasm] <=> CO2 [cytoplasm]

74. Co2+ diffusion extracellular to periplasm
   Co2+ [extracellular] <=> Co2+ [periplasm]

75. cobalt transport in/out via permease (no H+), periplasmatic
   Co2+ [cytoplasm] <=> Co2+ [periplasm]

76. cytosine diffusion extracellular to periplasm
   cytosine [extracellular] <=> cytosine [periplasm]

77. cytosine transport in via proton symport, periplasmatic
   cytosine [periplasm] + H+ [periplasm] => cytosine [cytoplasm] + H+ [cytoplasm]

78. Cu2+ diffusion extracellular to periplasm
   Cu2+ [extracellular] <=> Cu2+ [periplasm]

79. Copper transport via ABC system, periplasmatic
   ATP [cytoplasm] + Cu2+ [periplasm] + H2O [cytoplasm] => ADP [cytoplasm] + Cu2+ [cytoplasm] + H+ [cytoplasm] + phosphate [cytoplasm]

80. Copper export via ATPase, periplasmatic
   ATP [cytoplasm] + Cu2+ [cytoplasm] + H2O [cytoplasm] => ADP [cytoplasm] + Cu2+ [periplasm] + H+ [cytoplasm] + phosphate [cytoplasm]

81. Cytidine diffusion extracellular to periplasm
   Cytidine [extracellular] <=> Cytidine [periplasm]

82. Cytidine Transport in via Proton Symport, Reversible, periplasmatic
   Cytidine [periplasm] + H+ [periplasm] <=> Cytidine [cytoplasm] + H+ [cytoplasm]

83. 2-deoxyadenosine diffusion extracellular to periplasm
   2-deoxyadenosine [extracellular] <=> 2-deoxyadenosine [periplasm]

84. deoxyadenosine transport in via proton symport reversible, periplasmatic
   2-deoxyadenosine [periplasm] + H+ [periplasm] <=> 2-deoxyadenosine [cytoplasm] + H+ [cytoplasm]

85. deoxycholic acid diffusion extracellular to periplasm
   deoxycholic acid [extracellular] <=> deoxycholic acid [periplasm]

86. Deoxycytidine diffusion extracellular to periplasm
   Deoxycytidine [extracellular] <=> Deoxycytidine [periplasm]

87. deoxycytidine transport in via proton symport reversible, periplasmatic
   Deoxycytidine [periplasm] + H+ [periplasm] <=> Deoxycytidine [cytoplasm] + H+ [cytoplasm]

88. glycochenodeoxycholate diffusion extracellular to periplasm
   glycochenodeoxycholate [extracellular] <=> glycochenodeoxycholate [periplasm]

89. Deoxyguanosine diffusion extracellular to periplasm
   Deoxyguanosine [extracellular] <=> Deoxyguanosine [periplasm]

90. deoxyguanosine transport in via proton symport, periplasmatic
   Deoxyguanosine [periplasm] + H+ [periplasm] => Deoxyguanosine [cytoplasm] + H+ [cytoplasm]

91. Deoxyinosine diffusion extracellular to periplasm
   Deoxyinosine [extracellular] <=> Deoxyinosine [periplasm]

92. deoxyinosine transport in via proton symport, periplasmatic
   Deoxyinosine [periplasm] + H+ [periplasm] => Deoxyinosine [cytoplasm] + H+ [cytoplasm]

93. Deoxyuridine diffusion extracellular to periplasm
   Deoxyuridine [extracellular] <=> Deoxyuridine [periplasm]

94. deoxyuridine transport in via proton symport, periplasmatic
   Deoxyuridine [periplasm] + H+ [periplasm] => Deoxyuridine [cytoplasm] + H+ [cytoplasm]

95. ethanol diffusion extracellular to periplasm
   Ethanol [extracellular] <=> Ethanol [periplasm]

96. ethanol reversible transport via proton symport, periplasmatic
   Ethanol [periplasm] + H+ [periplasm] <=> Ethanol [cytoplasm] + H+ [cytoplasm]

97. Fe2+ diffusion extracellular to periplasm
   Fe2+ [extracellular] <=> Fe2+ [periplasm]

98. iron (II) transport via ABC system, periplasmatic
   ATP [cytoplasm] + Fe2+ [periplasm] + H2O [cytoplasm] => ADP [cytoplasm] + Fe2+ [cytoplasm] + H+ [cytoplasm] + phosphate [cytoplasm]

99. Ferrichrome diffusion extracellular to periplasm
   Ferrichrome [extracellular] <=> Ferrichrome [periplasm]

100. Ferrichrome transport via ABC module, periplasmatic, EC 3.6.3.34
   ATP [cytoplasm] + Ferrichrome [periplasm] + H2O [cytoplasm] => ADP [cytoplasm] + Ferrichrome [cytoplasm] + H+ [cytoplasm] + phosphate [cytoplasm]

101. Formate diffusion extracellular to periplasm
   Formate [extracellular] <=> Formate [periplasm]

102. formate transport via diffusion, periplasmatic
   Formate [periplasm] <=> Formate [cytoplasm]

103. D-Fructose diffusion extracellular to periplasm
   D-Fructose [extracellular] <=> D-Fructose [periplasm]

104. D-fructose transport via PEP:Pyr PTS, periplasmatic
   D-Fructose [periplasm] + Phosphoenolpyruvate [cytoplasm] => D-Fructose 1-phosphate [cytoplasm] + Pyruvate [cytoplasm]

105. L-Fucose 1-phosphate diffusion extracellular to periplasm
   L-Fucose 1-phosphate [extracellular] <=> L-Fucose 1-phosphate [periplasm]

106. Fucose 1-phosphate transport via phosphate antiport, periplasmatic
   L-Fucose 1-phosphate [periplasm] + 2 phosphate [cytoplasm] <=> L-Fucose 1-phosphate [cytoplasm] + 2 phosphate [periplasm]

107. Fumarate diffusion extracellular to periplasm
   Fumarate [extracellular] <=> Fumarate [periplasm]

108. fumarate reversible transport via symport, periplasmatic
   Fumarate [periplasm] + H+ [periplasm] <=> Fumarate [cytoplasm] + H+ [cytoplasm]

109. D-Glucose 6-phosphate diffusion extracellular to periplasm
   D-Glucose 6-phosphate [extracellular] <=> D-Glucose 6-phosphate [periplasm]

110. Glucose-6-phosphate transport via phosphate antiport, periplasmatic
   D-Glucose 6-phosphate [periplasm] + 2 phosphate [cytoplasm] => D-Glucose 6-phosphate [cytoplasm] + 2 phosphate [periplasm]

111. galactitol diffusion extracellular to periplasm
   galactitol [extracellular] <=> galactitol [periplasm]

112. Galactitol transport via PEP:Pyr PTS, periplasmatic
   galactitol [periplasm] + Phosphoenolpyruvate [cytoplasm] => Galactitol 1-phosphate [cytoplasm] + Pyruvate [cytoplasm]

113. galacturonate transport in via proton symport, periplasmatic
   D-Galacturonate [cytoplasm] + H+ [cytoplasm] <=> D-Galacturonate [periplasm] + H+ [periplasm]

114. D-Galacturonate diffusion extracellular to periplasm
   D-Galacturonate [extracellular] <=> D-Galacturonate [periplasm]

115. D-Galactose diffusion extracellular to periplasm
   D-Galactose [extracellular] <=> D-Galactose [periplasm]

116. D-galactose transport via ABC system, periplasmatic, EC 3.6.3.17
   ATP [cytoplasm] + D-Galactose [periplasm] + H2O [cytoplasm] => ADP [cytoplasm] + D-Galactose [cytoplasm] + H+ [cytoplasm] + phosphate [cytoplasm]

117. D-Glucosamine diffusion extracellular to periplasm
   D-Glucosamine [extracellular] <=> D-Glucosamine [periplasm]

118. D-glucosamine transport via PEP:Pyr PTS, periplasmatic
   D-Glucosamine [periplasm] + Phosphoenolpyruvate [cytoplasm] => D-Glucosamine 6-phosphate [cytoplasm] + Pyruvate [cytoplasm]

119. glucosamine transport (proton symport), periplasmatic
   D-Glucosamine [periplasm] + H+ [periplasm] <=> D-Glucosamine [cytoplasm] + H+ [cytoplasm]

120. Glycocholate diffusion extracellular to periplasm
   glycocholate [extracellular] <=> glycocholate [periplasm]

121. D-gluconate diffusion extracellular to periplasm
   D-gluconate [extracellular] <=> D-gluconate [periplasm]

122. D-gluconate transport via proton symport, reversible, periplasmatic
   D-gluconate [periplasm] + H+ [periplasm] <=> D-gluconate [cytoplasm] + H+ [cytoplasm]

123. D-glucuronate diffusion extracellular to periplasm
   D-glucuronate [extracellular] <=> D-glucuronate [periplasm]

124. glucuronate transport in via proton symport, periplasmatic
   D-glucuronate [periplasm] + H+ [periplasm] <=> D-glucuronate [cytoplasm] + H+ [cytoplasm]

125. D-glucose diffusion extracellular to periplasm
   D-glucose [extracellular] <=> D-glucose [periplasm]

126. D-glucose transport via ABC system, periplasmatic, EC 3.6.3.17
   ATP [cytoplasm] + D-glucose [periplasm] + H2O [cytoplasm] => ADP [cytoplasm] + D-glucose [cytoplasm] + H+ [cytoplasm] + phosphate [cytoplasm]

127. D-glucose transport via PEP:Pyr PTS, periplasmatic
   D-glucose [periplasm] + Phosphoenolpyruvate [cytoplasm] => D-Glucose 6-phosphate [cytoplasm] + Pyruvate [cytoplasm]

128. L-glutamine diffusion extracellular to periplasm
   L-glutamine [extracellular] <=> L-glutamine [periplasm]

129. L-glutamine reversible transport via proton symport, periplasmatic
   L-glutamine [periplasm] + H+ [periplasm] <=> L-glutamine [cytoplasm] + H+ [cytoplasm]

130. L-glutamate diffusion extracellular to periplasm
   L-glutamate [extracellular] <=> L-glutamate [periplasm]

131. L-glutamate transport via proton symport, reversible, periplasmatic
   L-glutamate [periplasm] + H+ [periplasm] <=> L-glutamate [cytoplasm] + H+ [cytoplasm]

132. Major Facilitator (Mfs) Tcdb:2.A.18.6.3, periplasmatic
   L-glutamate [periplasm] + Sodium [periplasm] => L-glutamate [cytoplasm] + Sodium [cytoplasm]

133. Glycyl-L-asparagine diffusion extracellular to periplasm
   Glycyl-L-asparagine [extracellular] <=> Glycyl-L-asparagine [periplasm]

134. Glycyl-L-asparagine transport via ABC system, periplasmatic
   ATP [cytoplasm] + Glycyl-L-asparagine [periplasm] + H2O [cytoplasm] => ADP [cytoplasm] + Glycyl-L-asparagine [cytoplasm] + H+ [cytoplasm] + phosphate [cytoplasm]

135. Glycyl-L-aspartate diffusion extracellular to periplasm
   Glycyl-L-aspartate [extracellular] <=> Glycyl-L-aspartate [periplasm]

136. Glycyl-L-aspartate transport via ABC system, periplasmatic
   ATP [cytoplasm] + Glycyl-L-aspartate [periplasm] + H2O [cytoplasm] => ADP [cytoplasm] + Glycyl-L-aspartate [cytoplasm] + H+ [cytoplasm] + phosphate [cytoplasm]

137. Glycerol 3-phosphate diffusion extracellular to periplasm
   Glycerol 3-phosphate [extracellular] <=> Glycerol 3-phosphate [periplasm]

138. sn-Glycerol 3-phosphate transport via ABC system, periplasmatic, EC 3.6.3.20
   ATP [cytoplasm] + Glycerol 3-phosphate [periplasm] + H2O [cytoplasm] => ADP [cytoplasm] + Glycerol 3-phosphate [cytoplasm] + H+ [cytoplasm] + phosphate [cytoplasm]

139. glycerol-3-phosphate transport in via proton symport irreversible, periplasmatic
   Glycerol 3-phosphate [periplasm] + H+ [periplasm] => Glycerol 3-phosphate [cytoplasm] + H+ [cytoplasm]

140. Gly-Cys diffusion extracellular to periplasm
   Gly-Cys [extracellular] <=> Gly-Cys [periplasm]

141. Gly-Cys ABC transporter, periplasmatic
   ATP [cytoplasm] + Gly-Cys [periplasm] + H2O [cytoplasm] => ADP [cytoplasm] + Gly-Cys [cytoplasm] + H+ [cytoplasm] + phosphate [cytoplasm]

142. Glycerol diffusion extracellular to periplasm
   Glycerol [extracellular] <=> Glycerol [periplasm]

143. Glycerol Transport via Channel, periplasmatic
   Glycerol [cytoplasm] <=> Glycerol [periplasm]

144. Glycyl-L-glutamine diffusion extracellular to periplasm
   Glycyl-L-glutamine [extracellular] <=> Glycyl-L-glutamine [periplasm]

145. Glycyl-L-glutamine transport via ABC system, periplasmatic
   ATP [cytoplasm] + Glycyl-L-glutamine [periplasm] + H2O [cytoplasm] => ADP [cytoplasm] + Glycyl-L-glutamine [cytoplasm] + H+ [cytoplasm] + phosphate [cytoplasm]

146. Glycyl-L-glutamate diffusion extracellular to periplasm
   Glycyl-L-glutamate [extracellular] <=> Glycyl-L-glutamate [periplasm]

147. Glycyl-L-glutamate transport via ABC system, periplasmatic
   ATP [cytoplasm] + Glycyl-L-glutamate [periplasm] + H2O [cytoplasm] => ADP [cytoplasm] + Glycyl-L-glutamate [cytoplasm] + H+ [cytoplasm] + phosphate [cytoplasm]

148. Glycylleucine diffusion extracellular to periplasm
   Glycylleucine [extracellular] <=> Glycylleucine [periplasm]